. (ModelSEED/MicrobiomeNotebooks): Pantothenate and CoA biosynthesis
Organism: Eggerthella lenta DSM 2243
13 reactions and 9 genes.
The model file names no subsystems; reactions are grouped by the subsystem or pathway that their identifiers have in BiGG, VMH, KEGG or MetaCyc, so a group may be only a fragment of its pathway.

- CoA + apo-ACP ⇌ Adenosine 3-5-bisphosphate + ACP in the cytosol. CoA:apo-[acyl-carrier-protein] pantetheinephosphotransferase (EC 2.7.8.-, 2.7.8.7), encoded by LPHMCO_11265.
- ATP + PAN → ADP + H+ + 4-phosphopantothenate in the cytosol. ATP:pantothenate 4'-phosphotransferase (EC 2.7.1.33), encoded by LPHMCO_08730 or LPHMCO_14585.
- CTP + L-Cysteine + 4-phosphopantothenate → PPi + CMP + 2 H+ + (R)-4'-Phosphopantothenoyl-L-cysteine in the cytosol. (R)-4'-Phosphopantothenate:L-cysteine ligase (EC 6.3.2.5), encoded by LPHMCO_07925.
- H+ + (R)-4'-Phosphopantothenoyl-L-cysteine → CO2 + Phosphopantetheine in the cytosol. N-[(R)-4'-Phosphopantothenoyl]-L-cysteine carboxy-lyase (EC 4.1.1.36), encoded by LPHMCO_07925.
- ATP + Phosphopantetheine → PPi + Dephospho-CoA in the cytosol. ATP:pantetheine-4'-phosphate adenylyltransferase (EC 2.7.7.3), encoded by LPHMCO_06890.
- ATP + Dephospho-CoA → ADP + CoA + H+ in the cytosol. ATP:dephospho-CoA 3'-phosphotransferase (EC 2.7.1.24), encoded by LPHMCO_12830.
- ATP + L-Cysteine + 4-phosphopantothenate → PPi + AMP + 2 H+ + (R)-4'-Phosphopantothenoyl-L-cysteine in the cytosol. (R)-4'-Phosphopantothenate:L-cysteine ligase (EC 6.3.2.5, 6.3.2.51), encoded by LPHMCO_07925.
- ATP + N-Pantothenoylcysteine → ADP + H+ + (R)-4'-Phosphopantothenoyl-L-cysteine in the cytosol. ATP:pantothenate 4'-phosphotransferase (EC 2.7.1.33), encoded by LPHMCO_08730 or LPHMCO_14585.
- NADP + Pantoate ⇌ NADPH + H+ + 2-Dehydropantoate in the cytosol. (R)-Pantoate:NADP+ 2-oxidoreductase (EC 1.1.1.169), encoded by LPHMCO_09510.
- H2O + 3-Methyl-2-oxobutanoate + 5-10-Methylenetetrahydrofolate ⇌ Tetrahydrofolate + 2-Dehydropantoate in the cytosol. 5,10-Methylenetetrahydrofolate:3-methyl-2-oxobutanoate hydroxymethyltransferase (EC 2.1.2.11), encoded by LPHMCO_15345.
- ATP + Pantetheine → ADP + H+ + Phosphopantetheine in the cytosol. ATP:pantothenate 4'-phosphotransferase (EC 2.7.1.33, 2.7.1.34), encoded by LPHMCO_08730 or LPHMCO_14585.
- NADPH + H+ + ALCTT ⇌ NADP + 2,3-Dihydroxy-isovalerate in the cytosol. 2,3-Dihydroxy-3-methylbutanoate:NADP+ oxidoreductase (isomerizing) (EC 1.1.1.86), encoded by LPHMCO_09510 or LPHMCO_09510.
- 2,3-Dihydroxy-isovalerate → H2O + 3-Methyl-2-oxobutanoate in the cytosol. 2,3-Dihydroxy-3-methylbutanoate hydro-lyase (EC 4.2.1.9), encoded by LPHMCO_09525.